incomplete reductive TCA cycle in an organism or community that the file does not name
Subsystem of BO (cumbof/muODE), a genome-scale metabolic model of an organism or community that the file does not name. It holds 14 reactions and 8 genes.

- NAD + L-Malate ⇌ H+ + NADH + Oxaloacetate in the cytosol. (S)-malate:NAD+ oxidoreductase (EC 1.1.1.37), encoded by CP012938_1_3951. KEGG R00342; MetaNetX MNXR101439.
- L-Malate ⇌ H2O + Fumarate in the cytosol. (S)-malate hydro-lyase (fumarate-forming) (EC 4.2.1.2), encoded by CP012938_1_2285 or CP012938_1_2768. KEGG R01082; MetaNetX MNXR99705.
- Fumarate + Menaquinol 8 → Succinate + Menaquinone 8 in the cytosol. fumarate reductase (EC 1.3.5.1), encoded by CP012938_1_3209.
- ATP + CoA + Succinate ⇌ ADP + Phosphate + Succinyl-CoA in the cytosol. Succinate:CoA ligase (ADP-forming) (EC 6.2.1.5), encoded by CP012938_1_818 and CP012938_1_819. KEGG R00405; MetaNetX MNXR104635.
- CO2 + H+ + Succinyl-CoA + 2 Reducedferredoxin ⇌ 2-Oxoglutarate + CoA + 2 Oxidizedferredoxin in the cytosol. 2-oxoglutarate synthase (EC 1.2.7.3), encoded by CP012938_1_2861 and CP012938_1_2862.
- CO2 + H+ + Acetyl-CoA + 2 Reducedferredoxin ⇌ Pyruvate + CoA + 2 Oxidizedferredoxin in the cytosol. pyruvate ferredoxin oxidoreductase (EC 1.2.7.1), no gene assigned.
- Succinate + Ubiquinone-8 → Fumarate + Ubiquinol-8 in the cytosol. fumarate reductase complex (i.e. FRD, involved in anaerobic respiration, repressed in aerobic respiration) (EC 1.3.5.1), encoded by CP012938_1_3209.
- Fumarate + 2-Demethylmenaquinol 8 → Succinate + 2-Demethylmenaquinone 8 in the cytosol. fumarate reductase (EC 1.3.5.1), encoded by CP012938_1_3209.
- Succinate + Ubiquinone-6 → Fumarate + Ubiquinol-6 in the cytosol. Succinic dehydrogenase (EC 1.3.5.1), encoded by CP012938_1_3209.
- Fumarate + Menaquinol6 → Succinate + Menaquinone6 in the cytosol. fumarate reductase (EC 1.3.5.1), encoded by CP012938_1_3209.
- Fumarate [cytosol] + mql7 [extracellular space] ⇌ Succinate [cytosol] + Menaquinone 7 [extracellular space]. succinate dehydrogenase (menaquinol 7:0 proton) (EC 1.3.5.1), encoded by CP012938_1_3209.
- Fumarate [cytosol] + methymenaquinol 7 [extracellular space] → Succinate [cytosol] + methylmenaquinone 7 [extracellular space]. succinate dehydrogenase (methylmenaquinol 7: 0proton) (EC 1.3.5.1), encoded by CP012938_1_3209.
- H+ + ATP + CoA + Itaconate ⇌ ADP + Phosphate + Itaconyl-CoA in the cytosol. Itaconate:CoA ligase (ADP-forming) (EC 6.2.1.5), encoded by CP012938_1_818 and CP012938_1_819. KEGG R02404; MetaNetX MNXR100884.
- NAD + 3-(3,5-Diiodo-4-hydroxyphenyl)lactate ⇌ H+ + NADH + 3,5-Diiodo-4-hydroxyphenylpyruvate in the cytosol. 3-(3,5-Diiodo-4-hydroxyphenyl)lactate:NAD+ oxidoreductase (EC 1.1.1.37), encoded by CP012938_1_3951. KEGG R03431; MetaNetX MNXR108165.

Genes: CP012938_1_3951, CP012938_1_818, CP012938_1_819, CP012938_1_2285, CP012938_1_2768, CP012938_1_3209, CP012938_1_2861, CP012938_1_2862